# Cardiolipin Biosynthesis CL(18:4(6Z,9Z,12Z,15Z)/14:0/18:2(9Z,12Z)/20:5(5Z,8Z,11Z,14Z,17Z)) (SMP0659464)

Organism: Rattus norvegicus
Category: Metabolite Pathway / Metabolic

## Summary
Cardiolipin (CL) is an important component of the inner mitochondrial membrane where it constitutes about 20% of the total lipid composition. It is essential for the optimal function of numerous enzymes that are involved in mitochondrial energy metabolism (Wikipedia). Cardiolipin biosynthesis occurs mainly in the mitochondria, but there also exists an alternative synthesis route for CDP-diacylglycerol that takes place in the endoplasmic reticulum. This second route may supplement this pathway. All membrane-localized enzymes are coloured dark green in the image. First, dihydroxyacetone phosphate (or glycerone phosphate) from glycolysis is used by the cytosolic enzyme glycerol-3-phosphate dehydrogenase [NAD(+)] to synthesize sn-glycerol 3-phosphate. Second, the mitochondrial outer membrane enzyme glycerol-3-phosphate acyltransferase esterifies an acyl-group to the sn-1 position of sn-glycerol 3-phosphate to form 1-acyl-sn-glycerol 3-phosphate (lysophosphatidic acid or LPA). Third, the enzyme 1-acyl-sn-glycerol-3-phosphate acyltransferase converts LPA into phosphatidic acid (PA or 1,2-diacyl-sn-glycerol 3-phosphate) by esterifying an acyl-group to the sn-2 position of the glycerol backbone. PA is then transferred to the inner mitochondrial membrane to continue cardiolipin synthesis. Fourth, magnesium-dependent phosphatidate cytidylyltransferase catalyzes the conversion of PA into CDP-diacylglycerol. Fifth, CDP-diacylglycerol--glycerol-3-phosphate 3-phosphatidyltransferase synthesizes phosphatidylglycerophosphate (PGP). Sixth, phosphatidylglycerophosphatase and protein-tyrosine phosphatase dephosphorylates PGP to form phosphatidylglycerol (PG). Last, cardiolipin synthase catalyzes the synthesis of cardiolipin by transferring a phosphatidyl group from a second CDP-diacylglycerol to PG. It requires a divalent metal cation cofactor.

## References
PMID 15057822, PMID 22673903, PMID 15489334, PMID 15632090